AGORA2 Staphylococcus hominis subsp hominis ZBW5: Glycolysis/gluconeogenesis
Organism: Staphylococcus hominis subsp hominis ZBW5
30 reactions and 60 genes.

1. alcohol dehydrogenase (ethanol) (ALCD2x), EC 1.1.1.1, 1.1.1.71
   Ethanol + NAD+ <-> Acetaldehyde + H+ + NADH  (cytosol)
   Genes: (WP_017175378.1 or WP_017174783.1 or WP_017175067.1) or (WP_017175067.1 or WP_017174783.1 or WP_017175378.1)

2. Aldehyde Dehydrogenase (Acetaldehyde, NAD) (ALDD2x), EC 1.2.1.3, 1.2.1.5
   Acetaldehyde + H2O + NAD+ -> Acetate + 2 H+ + NADH  (cytosol)
   Genes: WP_017175257.1 or WP_017175042.1 or WP_017175119.1 or WP_017175047.1 or A11W_RS0104425 or A11W_RS0103620

3. Thiamin diphosphate carboxylase (THMPPC)
   Acetaldehyde + Thiamine diphosphate <-> Hydroxy ethyl Thiamin diphosphate  (cytosol)
   Genes: (A11W_RS0105795 or WP_017175475.1) or (A11W_RS0105795 or WP_017175475.1)

4. aldehyde dehydrogenase D glyceraldehyde NAD (ALDD8x)
   D-Glyceraldehyde + H2O + NAD+ -> D-glycerate + 2 H+ + NADH  (cytosol)
   Genes: WP_017175047.1 or A11W_RS0104425 or A11W_RS0103620 or WP_017175119.1 or WP_017175042.1 or WP_017175257.1

5. Enolase (ENO), EC 4.2.1.11
   D-Glycerate 2-phosphate <-> H2O + Phosphoenolpyruvate  (cytosol)
   Genes: 1185421.3.1660_3.peg

6. Pyruvate Kinase (PYK), EC 2.7.1.40
   ADP + H+ + Phosphoenolpyruvate -> ATP + Pyruvate  (cytosol)
   Genes: 1185421.3.1931_36.peg

7. L-Lactate Dehydrogenase (LDH_L), EC 1.1.1.27
   L-lactate + NAD+ <-> H+ + NADH + Pyruvate  (cytosol)
   Genes: (WP_017175065.1 or A11W_RS0103300) or (A11W_RS0103300 or WP_017175065.1)

8. Pyruvate,phosphate dikinase. (PPDK), EC 2.7.9.1
   ATP + phosphate + Pyruvate -> AMP + H+ + Phosphoenolpyruvate + Diphosphate  (cytosol)
   Genes: A11W_RS0105605 or WP_017175437.1

9. fructose-1-phosphate kinase (FRUK), EC 2.7.1.56
   ATP + D-Fructose 1-phosphate -> ADP + D-Fructose 1,6-bisphosphate + H+  (cytosol)
   Genes: (A11W_RS0101770 or WP_017174828.1) and (pfkB or A11W_RS0108930)

10. Fructose-Bisphosphate Aldolase (FBA), EC 4.1.2.13
   D-Fructose 1,6-bisphosphate <-> Dihydroxyacetone phosphate + Glyceraldehyde 3-phosphate  (cytosol)
   Genes: 1185421.3.1082_4.peg or 1185421.3.708_5.peg

11. Triose-Phosphate Isomerase (TPI), EC 5.3.1.1
   Dihydroxyacetone phosphate <-> Glyceraldehyde 3-phosphate  (cytosol)
   Genes: 1185421.3.1662_45.peg

12. Glyceraldehyde-3-Phosphate Dehydrogenase (GAPD), EC 1.2.1.12, 1.2.1.59
   Glyceraldehyde 3-phosphate + NAD+ + phosphate <-> 3-Phospho-D-glyceroyl phosphate + H+ + NADH  (cytosol)
   Genes: 1185421.3.1664_11.peg

13. Acylphosphatase (ACYP), EC 3.6.1.7
   3-Phospho-D-glyceroyl phosphate + H2O -> 3-Phospho-D-glycerate + H+ + phosphate  (cytosol)
   Genes: A11W_RS0111220

14. Phosphoglycerate Kinase (PGK), EC 2.7.2.3
   3-Phospho-D-glycerate + ATP <-> 3-Phospho-D-glyceroyl phosphate + ADP  (cytosol)
   Genes: 1185421.3.1663_30.peg

15. Diphosphoglyceromutase (DPGM), EC 5.4.2.4
   3-Phospho-D-glyceroyl phosphate <-> 2,3-bisphosphonato-D-glycerate(5-) + H+  (cytosol)
   Genes: A11W_RS0106090

16. D-Glyceraldehyde-3-phosphate:NADP+ oxidoreductase(phosphorylating) (GAPD_NADP), EC 1.2.1.13, 1.2.1.59
   Glyceraldehyde 3-phosphate + NADP+ + phosphate <-> 3-Phospho-D-glyceroyl phosphate + H+ + NADPH  (cytosol)
   Genes: 1185421.3.1940_15.peg or 1185421.3.864_12.peg

17. Phosphoglycerate Mutase (PGM), EC 5.4.2.1, 5.4.2.11, 5.4.2.12
   D-Glycerate 2-phosphate <-> 3-Phospho-D-glycerate  (cytosol)
   Genes: 1185421.3.1661_34.peg or 1185421.3.552_33.peg

18. Fructose-Bisphosphatase (FBP), EC 3.1.3.11
   D-Fructose 1,6-bisphosphate + H2O -> D-Fructose 6-phosphate + phosphate  (cytosol)
   Genes: 1185421.3.622_9.peg

19. beta-D-Glucose 6-phosphate ketol-isomerase (G6PI3), EC 5.3.1.9
   beta-D-glucose 6-phosphate <-> D-Fructose 6-phosphate  (cytosol)
   Genes: WP_002449611.1 or WP_017175842.1 or A11W_RS0105235 or A11W_RS0108135

20. Phosphofructokinase (PFK), EC 2.7.1.11
   ATP + D-Fructose 6-phosphate -> ADP + D-Fructose 1,6-bisphosphate + H+  (cytosol)
   Genes: 1185421.3.1930_22.peg

21. Glucose-6-Phosphate Isomerase (PGI), EC 5.3.1.9
   D-Glucose 6-phosphate <-> D-Fructose 6-phosphate  (cytosol)
   Genes: 1185421.3.1025_27.peg or 1185421.3.1579_27.peg

22. aldose 1-epimerase (glucose), reversible (GALM1r), EC 5.1.3.3
   beta D-glucose <-> D-glucose  (cytosol)
   Genes: A11W_RS0102340

23. Hexokinase (D-Glucose:ATP) (HEX1), EC 2.7.1.1, 2.7.1.2
   ATP + D-glucose -> ADP + D-Glucose 6-phosphate + H+  (cytosol)
   Genes: EGX58_RS10255 or A11W_RS0110605

24. alpha-D-Glucose 6-phosphate ketol-isomerase (G6PI), EC 5.3.1.9
   D-Glucose 6-phosphate <-> beta-D-glucose 6-phosphate  (cytosol)
   Genes: A11W_RS0105235 or A11W_RS0108135 or WP_017175842.1 or WP_002449611.1

25. Phosphoglucomutase (PGMT), EC 5.4.2.2, 5.4.2.5, 5.4.2.8
   D-Glucose 1-phosphate <-> D-Glucose 6-phosphate  (cytosol)
   Genes: WP_017175520.1

26. ATPD-glucose 6-phosphotransferase (HEXb), EC 2.7.1.1
   ATP + beta D-glucose -> ADP + beta-D-glucose 6-phosphate + H+  (cytosol)
   Genes: A11W_RS0110605 or EGX58_RS10255

27. pyruvate dehydrogenase (dihydrolipoamide) reversible (PDHbr), EC 2.3.1.12
   S-Acetyldihydrolipoamide + CoA <-> Acetyl-CoA + dihydrolipoamide  (cytosol)
   Genes: A11W_RS0107560 or A11W_RS0101420

28. pyruvate dehydrogenase (dihydrolipoamide dehydrogenase) (PDHc), EC 1.8.1.4
   dihydrolipoamide + NAD+ -> H+ + lipoamide + NADH  (cytosol)
   Genes: A11W_RS0110745 or (WP_017176047.1 or A11W_RS0105045) or A11W_RS0107555 or A11W_RS0101405 or A11W_RS0109375

29. 3-Phospho-D-erythronate hydro-lyase (PEHL)
   3-Phospho-D-erythronate <-> H2O + Phosphoenol-4-deoxy-3-tetrulosonate  (cytosol)
   Genes: A11W_RS0111470 or WP_017176377.1

30. Phosphofructokinase (PFK_2), EC 2.7.1.11
   ATP + D-Tagatose 6-phosphate -> ADP + H+ + D-Tagatose 1,6-biphosphate  (cytosol)
   Genes: ((pfkB or A11W_RS0108930) and (A11W_RS0101770 or WP_017174828.1)) or (WP_017176126.1 or A11W_RS0109935) or (A11W_RS0104990 or A11W_RS0104985 or WP_017175351.1) or WP_017176422.1

Genes: A11W_RS0111220, WP_017175378.1, WP_017174783.1, WP_017175067.1, WP_017175257.1, WP_017175042.1, WP_017175119.1, WP_017175047.1, A11W_RS0104425, A11W_RS0103620, A11W_RS0106090, 1185421.3.1660_3.peg, 1185421.3.1082_4.peg, 1185421.3.708_5.peg, 1185421.3.622_9.peg, A11W_RS0101770, WP_017174828.1, pfkB, A11W_RS0108930, A11W_RS0105235, A11W_RS0108135, WP_017175842.1, WP_002449611.1, A11W_RS0102340, 1185421.3.1664_11.peg, 1185421.3.1940_15.peg, 1185421.3.864_12.peg, EGX58_RS10255, A11W_RS0110605, WP_017175065.1, A11W_RS0103300, A11W_RS0107560, A11W_RS0101420, A11W_RS0110745, WP_017176047.1, A11W_RS0105045, A11W_RS0107555, A11W_RS0101405, A11W_RS0109375, A11W_RS0111470, WP_017176377.1, 1185421.3.1930_22.peg, WP_017176126.1, A11W_RS0109935, A11W_RS0104990, A11W_RS0104985, WP_017175351.1, WP_017176422.1, 1185421.3.1025_27.peg, 1185421.3.1579_27.peg, 1185421.3.1663_30.peg, 1185421.3.1661_34.peg, 1185421.3.552_33.peg, WP_017175520.1, A11W_RS0105605, WP_017175437.1, 1185421.3.1931_36.peg, A11W_RS0105795, WP_017175475.1, 1185421.3.1662_45.peg